# Cardiolipin Biosynthesis CL(i-13:0/14:0/15:0/i-22:0) (SMP0231316)

Organism: Homo sapiens
Category: Metabolite Pathway / Metabolic

## Summary
Cardiolipin (CL) is an important component of the inner mitochondrial membrane where it constitutes about 20% of the total lipid composition. It is essential for the optimal function of numerous enzymes that are involved in mitochondrial energy metabolism (Wikipedia). Cardiolipin biosynthesis occurs mainly in the mitochondria, but there also exists an alternative synthesis route for CDP-diacylglycerol that takes place in the endoplasmic reticulum. This second route may supplement this pathway. All membrane-localized enzymes are coloured dark green in the image. First, dihydroxyacetone phosphate (or glycerone phosphate) from glycolysis is used by the cytosolic enzyme glycerol-3-phosphate dehydrogenase [NAD(+)] to synthesize sn-glycerol 3-phosphate. Second, the mitochondrial outer membrane enzyme glycerol-3-phosphate acyltransferase esterifies an acyl-group to the sn-1 position of sn-glycerol 3-phosphate to form 1-acyl-sn-glycerol 3-phosphate (lysophosphatidic acid or LPA). Third, the enzyme 1-acyl-sn-glycerol-3-phosphate acyltransferase converts LPA into phosphatidic acid (PA or 1,2-diacyl-sn-glycerol 3-phosphate) by esterifying an acyl-group to the sn-2 position of the glycerol backbone. PA is then transferred to the inner mitochondrial membrane to continue cardiolipin synthesis. Fourth, magnesium-dependent phosphatidate cytidylyltransferase catalyzes the conversion of PA into CDP-diacylglycerol. Fifth, CDP-diacylglycerol--glycerol-3-phosphate 3-phosphatidyltransferase synthesizes phosphatidylglycerophosphate (PGP). Sixth, phosphatidylglycerophosphatase and protein-tyrosine phosphatase dephosphorylates PGP to form phosphatidylglycerol (PG). Last, cardiolipin synthase catalyzes the synthesis of cardiolipin by transferring a phosphatidyl group from a second CDP-diacylglycerol to PG. It requires a divalent metal cation cofactor.

## Reactions among these elements
1. Dihydroxyacetone phosphate + NADH => Glycerol 3-phosphate + NAD; enzyme: Glycerol-3-phosphate dehydrogenase [NAD(+)], cytoplasmic (GPD1)
2. Isotridecanoyl-CoA + Glycerol 3-phosphate => Coenzyme A + LysoPA(i-13:0/0:0); enzyme: Glycerol-3-phosphate acyltransferase (GPAM)

## Proteins
Glycerol-3-phosphate dehydrogenase [NAD(+)], cytoplasmic (GPD1, P21695); 1-Acyl-sn-glycerol-3-phosphate acyltransferase epsilon (AGPAT5, Q9NUQ2); Phosphatidate cytidylyltransferase 2 (CDS2, O95674); CDP-diacylglycerol--glycerol-3-phosphate 3-phosphatidyltransferase, mitochondrial (PGS1, Q32NB8); Phosphatidylglycerophosphatase and protein-tyrosine phosphatase 1 (PTPMT1, Q8WUK0); Cardiolipin synthase (CRLS1, Q9UJA2); Glycerol-3-phosphate acyltransferase

## Genes in the diagram
GPAM

## Metabolites
Coenzyme A; Cytidine monophosphate; Cytidine triphosphate; Dihydroxyacetone phosphate; Glycerol 3-phosphate; Hydrogen Ion; Isotridecanoyl-CoA; LysoPA(i-13:0/0:0); NAD; NADH; PG(16:0/16:0); Phosphate; Pyrophosphate; Tetradecanoyl-CoA ; Water

## References
PMID 16678169, PMID 21173190, PMID 22409430, PMID 18238778, PMID 16460752, PMID 24549054, PMID 7772607, PMID 14702039, PMID 17974005